# Terpenoid backbone biosynthesis - Burkholderia pseudomallei K96243
KEGG pathway bps00900
Organism: Burkholderia pseudomallei K96243 (Prokaryotes > Bacteria > Betaproteobacteria > Burkholderia)
The steps and any description are KEGG's general ones. This genome's genes are matched to them by orthology.
Class: Metabolism > Metabolism of terpenoids and polyketides

C5 isoprenoid biosynthesis, non-mevalonate pathway (module M00096, partly present):
Step 1: D-Glyceraldehyde 3-phosphate + Pyruvate <=> 1-Deoxy-D-xylulose 5-phosphate. Pyruvate + D-Glyceraldehyde 3-phosphate <=> 1-Deoxy-D-xylulose 5-phosphate + CO2 (R05636, EC 2.2.1.7). Catalysed by 1-deoxy-D-xylulose-5-phosphate synthase: dxs (BPSS1762).
Step 2: 1-Deoxy-D-xylulose 5-phosphate => 2-C-Methyl-D-erythritol 4-phosphate. 2-C-Methyl-D-erythritol 4-phosphate + NADP+ <=> 1-Deoxy-D-xylulose 5-phosphate + NADPH + H+ (R05688, EC 1.1.1.267). Catalysed by 1-deoxy-D-xylulose-5-phosphate reductoisomerase: dxr (BPSL2153).
Step 3: 2-C-Methyl-D-erythritol 4-phosphate => 4-(Cytidine 5'-diphospho)-2-C-methyl-D-erythritol. 2-C-Methyl-D-erythritol 4-phosphate + CTP <=> 4-(Cytidine 5'-diphospho)-2-C-methyl-D-erythritol + Diphosphate (R05633, EC 2.7.7.60). Catalysed by 2-C-methyl-D-erythritol 4-phosphate cytidylyltransferase: ispD (BPSL2099).
Step 4: 4-(Cytidine 5'-diphospho)-2-C-methyl-D-erythritol => 2-Phospho-4-(cytidine 5'-diphospho)-2-C-methyl-D-erythritol. 4-(Cytidine 5'-diphospho)-2-C-methyl-D-erythritol + ATP <=> 2-Phospho-4-(cytidine 5'-diphospho)-2-C-methyl-D-erythritol + ADP (R05634, EC 2.7.1.148). Catalysed by 4-diphosphocytidyl-2-C-methyl-D-erythritol kinase: BPSL0523.
Step 5: 2-Phospho-4-(cytidine 5'-diphospho)-2-C-methyl-D-erythritol => 2-C-Methyl-D-erythritol 2,4-cyclodiphosphate. 2-Phospho-4-(cytidine 5'-diphospho)-2-C-methyl-D-erythritol <=> 2-C-Methyl-D-erythritol 2,4-cyclodiphosphate + CMP (R05637, EC 4.6.1.12). Catalysed by 2-C-methyl-D-erythritol 2,4-cyclodiphosphate synthase: ispF (BPSL2098).
Step 6: 2-C-Methyl-D-erythritol 2,4-cyclodiphosphate => 1-Hydroxy-2-methyl-2-butenyl 4-diphosphate. 2-C-Methyl-D-erythritol 2,4-cyclodiphosphate + 2 Reduced ferredoxin <=> 1-Hydroxy-2-methyl-2-butenyl 4-diphosphate + H2O + 2 Oxidized ferredoxin (R08689, EC 1.17.7.1). Catalysed by (E)-4-hydroxy-3-methylbut-2-enyl-diphosphate synthase: BPSL1513. Alternatively: 1-Hydroxy-2-methyl-2-butenyl 4-diphosphate + H2O + Oxidized flavodoxin <=> 2-C-Methyl-D-erythritol 2,4-cyclodiphosphate + Reduced flavodoxin (R10859, EC 1.17.7.3). Catalysed by (E)-4-hydroxy-3-methylbut-2-enyl-diphosphate synthase: BPSL1513.
Step 7: 1-Hydroxy-2-methyl-2-butenyl 4-diphosphate => Isopentenyl diphosphate. 1-Hydroxy-2-methyl-2-butenyl 4-diphosphate + 2 Reduced ferredoxin + 2 H+ <=> Isopentenyl diphosphate + 2 Oxidized ferredoxin + H2O (R05884, EC 1.17.7.4). Catalysed by 4-hydroxy-3-methylbut-2-en-1-yl diphosphate reductase: lytB (BPSL0919), ispH (BPSS2168).
Step 8: Isopentenyl diphosphate <=> Dimethylallyl diphosphate. Reaction R01123. No gene is listed for this step.

C10-C20 isoprenoid biosynthesis, bacteria (module M00364, partly present):
Step 1: Dimethylallyl diphosphate + Isopentenyl diphosphate => Geranyl diphosphate. Dimethylallyl diphosphate + Isopentenyl diphosphate <=> Diphosphate + Geranyl diphosphate (R01658, EC 2.5.1.1). Catalysed by farnesyl diphosphate synthase: ispA (BPSS1763).
Step 2: Geranyl diphosphate + Isopentenyl diphosphate => trans,trans-Farnesyl diphosphate. Geranyl diphosphate + Isopentenyl diphosphate <=> Diphosphate + trans,trans-Farnesyl diphosphate (R02003, EC 2.5.1.10). Catalysed by farnesyl diphosphate synthase: ispA.
Step 3: trans,trans-Farnesyl diphosphate + Isopentenyl diphosphate => Geranylgeranyl diphosphate. Reaction R02061. No gene is listed for this step.

Further reactions:
- Acetyl-CoA <=> Acetoacetyl-CoA. 2 Acetyl-CoA <=> CoA + Acetoacetyl-CoA (R00238, EC 2.3.1.16, 2.3.1.9). Catalysed by acetyl-CoA C-acetyltransferase: phbA (BPSL1535), BPSL1540, BPSL1426, BPSL0371, BPSL0062.
- trans-Anhydromevalonate 5-phosphate => Isopentenyl phosphate. trans-Anhydromevalonate 5-phosphate <=> Isopentenyl phosphate + CO2 (R12895, EC 4.1.1.126). Catalysed by flavin prenyltransferase: BPSL3076.
- 1-Hydroxy-2-methyl-2-butenyl 4-diphosphate => Dimethylallyl diphosphate. Dimethylallyl diphosphate + 2 Oxidized ferredoxin + H2O <=> 1-Hydroxy-2-methyl-2-butenyl 4-diphosphate + 2 Reduced ferredoxin + 2 H+ (R08210, EC 1.17.7.4). Catalysed by 4-hydroxy-3-methylbut-2-en-1-yl diphosphate reductase: lytB, ispH.
- trans,trans-Farnesyl diphosphate => di-trans,poly-cis-Undecaprenyl diphosphate. trans,trans-Farnesyl diphosphate + 8 Isopentenyl diphosphate <=> di-trans,poly-cis-Undecaprenyl diphosphate + 8 Diphosphate (R06447, EC 2.5.1.31). Catalysed by undecaprenyl diphosphate synthase: uppS (BPSL2155).
- trans,trans-Farnesyl diphosphate => all-trans-Octaprenyl diphosphate. trans,trans-Farnesyl diphosphate + 5 Isopentenyl diphosphate <=> all-trans-Octaprenyl diphosphate + 5 Diphosphate (R09248, EC 2.5.1.90). Catalysed by octaprenyl-diphosphate synthase: ispB (BPSL3006).
- S-Farnesyl protein => Protein C-terminal S-farnesyl-L-cysteine. S-Farnesyl protein + H2O <=> Protein C-terminal S-farnesyl-L-cysteine + Peptide (R09845, EC 3.4.24.84). Catalysed by STE24 endopeptidase: BPSL2482.
